Benzoate degradation in an organism or community that the file does not name
Subsystem of HOT1A3_2OrMore_nogap_model_SEED_model (wosnat/HOT1A3-model), a genome-scale metabolic model of an organism or community that the file does not name. It holds 5 reactions and 6 genes.
The model file names no subsystems; reactions are grouped by the subsystem or pathway that their identifiers have in BiGG, VMH, KEGG or MetaCyc, so a group may be only a fragment of its pathway.

1. Glutaconyl-1-CoA carboxy-lyase, EC 4.1.1.70, 7.2.4.e
   Glutaconyl-1-CoA -> CO2 + Crotonyl-CoA  (cytosol_0)
   Genes: ACZ81_RS05430

2. 4 hydroxy 4 methyl 2 oxoglutarate pyruvate lyase pyruvate forming, EC 4.1.3.17
   Parapyruvate <-> 2 Pyruvate  (cytosol_0)
   Genes: ACZ81_RS18075

3. 4 carboxy 4 hydroxy 2 oxoadipate oxaloacetate lyase pyruvate forming, EC 4.1.3.17
   4-Carboxy-4-hydroxy-2-oxoadipate <-> Pyruvate + Oxaloacetate  (cytosol_0)
   Genes: ACZ81_RS18075

4. 3-hydroxypimeloyl-CoA:NAD+ oxidoreductase, EC 1.1.1.259
   NAD + 3-Hydroxypimelyl-CoA <-> NADH + H+ + 3-Ketopimelyl-CoA  (cytosol_0)
   Genes: ACZ81_RS06160 or ACZ81_RS02650 or ACZ81_RS08650

5. dicarboxylate 3oxoacyl-coa thiolase (c7:0), EC 2.3.1.-
   CoA + 3-Ketopimelyl-CoA <-> Acetyl-CoA + Glutaryl-CoA  (cytosol_0)
   Genes: ACZ81_RS02645

Genes: ACZ81_RS05430, ACZ81_RS18075, ACZ81_RS06160, ACZ81_RS02650, ACZ81_RS08650, ACZ81_RS02645